Carbon fixation pathways in prokaryotes in Stigmatella aurantiaca (strain DW4/3-1)
Subsystem of Path2Models BMID000000141424, a genome-scale metabolic model of Stigmatella aurantiaca (strain DW4/3-1). It holds 31 reactions and 75 genes.
The model assigns no subsystems; reactions are grouped by the KEGG pathway of their KEGG reaction, so a group may be only a fragment of its pathway. Arrows are two-way because the pipeline did not curate directions.

reaction | equation | compartment | EC | gene rule | PMID
Succinate:CoA ligase (ADP-forming) | ADP + phosphate + succinyl-CoA(5-) ⇌ CoA + succinate(2-) + ATP | intracellular | 6.2.1.4, 6.2.1.5 | STAUR_4054 or STAUR_4055 | -
Succinate:(acceptor) oxidoreductase | H(+) + succinate(2-) + FAD ⇌ H(+) + FADH2 + fumarate(2-) | intracellular | 1.3.5.1, 1.3.99.1 | STAUR_1634 or STAUR_4052 or STAUR_4053 | -
(S)-malate hydro-lyase (fumarate-forming) | H2O + fumarate(2-) ⇌ (S)-malate | intracellular | 4.2.1.2 | STAUR_7176 or MetaCyc_GCZI_7176_MONOMER | -
(S)-malate:NAD+ oxidoreductase | H(+) + NADH(2-) + oxaloacetate ⇌ NAD(+) + (S)-malate | intracellular | 1.1.1.299, 1.1.1.37, 1.1.1.38 | STAUR_4051 or MetaCyc_GCZI_4051_MONOMER | -
succinyl-CoA:malate CoA-transferase | succinyl-CoA(5-) + (S)-malate ⇌ (S)-malyl-CoA + succinate(2-) | intracellular | 2.8.3.- | STAUR_4054 or STAUR_4055 | -
(3S)-3-carboxy-3-hydroxypropanoyl-CoA glyoxylate-lyase (acetyl-CoA-forming) | acetyl-CoA(4-) + glyoxylate ⇌ (S)-malyl-CoA | intracellular | 4.1.3.24 | - | -
(S)-3-Hydroxybutanoyl-CoA:NAD+ oxidoreductase | H(+) + NADH(2-) + acetoacetyl-CoA(4-) ⇌ (S)-3-hydroxybutanoyl-CoA(4-) + NAD(+) | intracellular | 1.1.1.157, 1.1.1.211, 1.1.1.35 | STAUR_5907 or STAUR_6081 or STAUR_4350 | -
(S)-3-Hydroxybutanoyl-CoA hydro-lyase | H2O + crotonoyl-CoA(4-) ⇌ (S)-3-hydroxybutanoyl-CoA(4-) | intracellular | 4.2.1.-, 4.2.1.116, 4.2.1.17, 4.2.1.55 | STAUR_2900 or STAUR_4320 or STAUR_6081 or STAUR_6944 or STAUR_4349 or MetaCyc_GCZI_626_MONOMER or MetaCyc_GCZI_2369_MONOMER or MetaCyc_GCZI_3464_MONOMER or MetaCyc_GCZI_4320_MONOMER or MetaCyc_GCZI_6944_MONOMER | -
5-methyltetrahydrofolate:NAD+ oxidoreductase | H(+) + NADH(2-) + (6R)-5,10-methylenetetrahydrofolate ⇌ 5-methyltetrahydrofolate(2-) + NAD(+) | intracellular | 1.5.1.20 | STAUR_5050 or MetaCyc_GCZI_5050_MONOMER | -
isocitrate hydro-lyase (cis-aconitate-forming) | H2O + cis-aconitate(3-) ⇌ isocitrate(3-) | intracellular | 4.2.1.3 | STAUR_2118 or STAUR_4872 | -
Isocitrate:NADP+ oxidoreductase (decarboxylating) | CO(2) + 2-oxoglutarate + NADPH ⇌ NADP(+) + isocitrate(3-) | intracellular | 1.1.1.42 | STAUR_4050 or STAUR_6918 | -
3-oxopropanoate:NADP+ oxidoreductase (CoA-malonylating) | H(+) + malonyl-CoA(5-) + NADPH ⇌ CoA + 3-oxopropanoate + NADP(+) | intracellular | 1.2.1.-, 1.2.1.18, 1.2.1.75 | STAUR_0135 | -
5,10-methylenetetrahydrofolate:NADP+ oxidoreductase | (6R)-5,10-methylenetetrahydrofolate + NADP(+) ⇌ (6R)-5,10-methenyltetrahydrofolate + NADPH | intracellular | 1.5.1.5 | STAUR_5054 or STAUR_7317 or MetaCyc_GCZI_7317_MONOMER or MetaCyc_GCZI_5054_MONOMER | -
5,10-Methenyltetrahydrofolate 5-hydrolase (decyclizing) | H2O + (6R)-5,10-methenyltetrahydrofolate ⇌ H(+) + 10-formyltetrahydrofolate(2-) | intracellular | 3.5.4.9, 6.3.4.3 | STAUR_5054 or STAUR_7317 or MetaCyc_GCZI_7317_MONOMER | -
Formate:tetrahydrofolate ligase (ADP-forming) | ATP + formate + (6S)-5,6,7,8-tetrahydrofolate ⇌ 10-formyltetrahydrofolate(2-) + ADP + phosphate | intracellular | 3.5.4.9, 6.3.4.3 | STAUR_0237 or STAUR_3452 or STAUR_5186 or MetaCyc_GCZI_236_MONOMER or MetaCyc_GCZI_237_MONOMER | -
citrate hydro-lyase (cis-aconitate-forming) | H2O + cis-aconitate(3-) ⇌ citrate | intracellular | 4.2.1.3, 4.2.1.4 | STAUR_2118 or STAUR_4872 or MetaCyc_GCZI_2118_MONOMER | -
acetyl-CoA:oxaloacetate C-acetyltransferase [(pro-S)-carboxymethyl-forming, ADP-phosphorylating] | CoA + citrate + ATP ⇌ acetyl-CoA(4-) + oxaloacetate + ADP + phosphate | intracellular | 2.3.3.8, 4.1.3.6 | STAUR_4039 or STAUR_6701 | -
Acetate:CoA ligase (AMP-forming) | diphosphate(3-) + AMP + acetyl-CoA(4-) ⇌ CoA + acetate + ATP | intracellular | 6.2.1.1 | STAUR_3296 or STAUR_7055 or MetaCyc_GCZI_5497_MONOMER or MetaCyc_GCZI_3296_MONOMER | -
ATP:acetate phosphotransferase | acetyl phosphate(2-) + ADP ⇌ acetate + ATP | intracellular | 2.7.2.1, 2.7.2.15 | STAUR_8248 or MetaCyc_GCZI_8248_MONOMER | -
Acetyl-CoA:acetyl-CoA C-acetyltransferase | CoA + acetoacetyl-CoA(4-) ⇌ 2 acetyl-CoA(4-) | intracellular | 2.3.1.16, 2.3.1.9 | STAUR_2080 or STAUR_4335 | -
Acetyl-CoA:carbon-dioxide ligase (ADP-forming) | H(+) + malonyl-CoA(5-) + ADP + phosphate ⇌ acetyl-CoA(4-) + ATP + bicarbonate | intracellular | 6.4.1.2 | STAUR_1680 or STAUR_3456 or STAUR_4502 or STAUR_6253 or STAUR_6436 or STAUR_6437 | -
Propanoyl-CoA:carbon-dioxide ligase (ADP-forming) | H(+) + (S)-methylmalonyl-CoA(5-) + ADP + phosphate ⇌ ATP + bicarbonate + propionyl-CoA(4-) | intracellular | 6.4.1.3 | STAUR_1692 | -
pyruvate:ferredoxin 2-oxidoreductase (CoA-acetylating) | H(+) + CO(2) + reduced ferredoxin + acetyl-CoA(4-) ⇌ CoA + oxidized ferredoxin + pyruvate | intracellular | 1.2.7.-, 1.2.7.1 | STAUR_3402 or STAUR_3403 or STAUR_3404 or STAUR_4668 or STAUR_4671 or STAUR_4871 | -
carbon-monoxide,water:ferredoxin oxidoreductase | CO(2) + reduced ferredoxin ⇌ oxidized ferredoxin + H2O + carbon monoxide(1+) | intracellular | 1.2.7.4 | STAUR_5662 or STAUR_5663 | -
2-oxoglutarate:ferredoxin oxidoreductase (decarboxylating) | 2 H(+) + CO(2) + 2 reduced ferredoxin + succinyl-CoA(5-) ⇌ CoA + 2 oxidized ferredoxin + 2-oxoglutarate | intracellular | 1.2.7.3 | STAUR_4671 or STAUR_6712 or STAUR_6713 | -
ATP:pyruvate,water phosphotransferase | H2O + pyruvate + ATP ⇌ 2 H(+) + AMP + phosphoenolpyruvate + phosphate | intracellular | 2.7.9.2 | STAUR_0681 or STAUR_4035 or STAUR_6858 or MetaCyc_GCZI_681_MONOMER | -
phosphate:oxaloacetate carboxy-lyase (adding phosphate;phosphoenolpyruvate-forming) | H(+) + oxaloacetate + phosphate ⇌ CO(2) + H2O + phosphoenolpyruvate | intracellular | 4.1.1.31 | STAUR_4892 or STAUR_1890 | -
ATP:pyruvate,phosphate phosphotransferase | pyruvate + ATP + phosphate ⇌ H(+) + diphosphate(3-) + AMP + phosphoenolpyruvate | intracellular | 2.7.9.1 | MetaCyc_GCZI_8179_MONOMER | -
acetyl-CoA:phosphate acetyltransferase | CoA + acetyl phosphate(2-) ⇌ acetyl-CoA(4-) + phosphate | intracellular | 2.3.1.8 | - | -
(R)-Methylmalonyl-CoA CoA-carbonylmutase | succinyl-CoA(5-) ⇌ (R)-methylmalonyl-CoA(5-) | intracellular | 5.4.99.2 | STAUR_6822 or STAUR_6823 or STAUR_6825 | -
3-Hydroxypropionyl-CoA hydro-lyase | H2O + acryloyl-CoA(4-) ⇌ 3-hydroxypropanoyl-CoA(4-) | intracellular | 4.2.1.116, 4.2.1.17 | STAUR_2900 or STAUR_4320 or STAUR_6081 or STAUR_6944 | -

Genes: STAUR_3296, STAUR_7055, MetaCyc_GCZI_5497_MONOMER, MetaCyc_GCZI_3296_MONOMER, STAUR_4054, STAUR_4055, STAUR_7176, MetaCyc_GCZI_7176_MONOMER, STAUR_2118, STAUR_4872, MetaCyc_GCZI_2118_MONOMER, STAUR_4051, MetaCyc_GCZI_4051_MONOMER, STAUR_5907, STAUR_6081, STAUR_4350, STAUR_2900, STAUR_4320, STAUR_6944, STAUR_4349, MetaCyc_GCZI_626_MONOMER, MetaCyc_GCZI_2369_MONOMER, MetaCyc_GCZI_3464_MONOMER, MetaCyc_GCZI_4320_MONOMER, MetaCyc_GCZI_6944_MONOMER, STAUR_2080, STAUR_4335, STAUR_6822, STAUR_6823, STAUR_6825, STAUR_1692, STAUR_8248, MetaCyc_GCZI_8248_MONOMER, STAUR_4050, STAUR_6918, STAUR_4892, STAUR_1890, STAUR_0681, STAUR_4035, STAUR_6858, MetaCyc_GCZI_681_MONOMER, STAUR_1680, STAUR_3456, STAUR_4502, STAUR_6253, STAUR_6436, STAUR_6437, STAUR_0135, STAUR_1634, STAUR_4052, STAUR_4053, STAUR_5050, MetaCyc_GCZI_5050_MONOMER, STAUR_5054, STAUR_7317, MetaCyc_GCZI_7317_MONOMER, MetaCyc_GCZI_5054_MONOMER, STAUR_0237, STAUR_3452, STAUR_5186, MetaCyc_GCZI_236_MONOMER, MetaCyc_GCZI_237_MONOMER, STAUR_5662, STAUR_5663, STAUR_3402, STAUR_3403, STAUR_3404, STAUR_4668, STAUR_4671, STAUR_4871, STAUR_4039, STAUR_6701, STAUR_6712, STAUR_6713, MetaCyc_GCZI_8179_MONOMER